Skeletal Muscle ['T3(81360)'] (ACabbia/tissueModels-distance): Heme Biosynthesis
Organism: an organism or community that the file does not name
5 reactions and 3 genes.
The model file names no subsystems; reactions are grouped by the subsystem or pathway that their identifiers have in BiGG, VMH, KEGG or MetaCyc, so a group may be only a fragment of its pathway.

1. Fe(III) reduction (ascorbate)
   L-ascorbate + 2 iron(3+) → dehydroascorbide(1-) + 2 iron(2+) + 2 H+  (extracellular space)
   Genes: HGNC:20797

2. 5-Aminolevulinate mitochondrial transport
   5-aminolevulinic acid [cytoplasm] ⇌ 5-aminolevulinic acid [mitochondrion]

3. protoporphyrinogen IX mitochondrial transport
   protoporphyrinogen(2-) [cytoplasm] ⇌ protoporphyrinogen(2-) [mitochondrion]

4. protoporphyrinogen oxidase, mitochondrial, EC 1.3.3.4
   3 dioxygen + 2 protoporphyrinogen(2-) → 6 H2O + 2 protoporphyrinate  (mitochondrion)
   Genes: HGNC:9280

5. Ferrochelatase, mitochondrial, EC 4.99.1.1
   iron(2+) + protoporphyrinate → 2 H+ + ferroheme b  (mitochondrion)
   Genes: HGNC:3647